AGORA2 Staphylococcus aureus subsp aureus 21318: Ubiquinone and other terpenoid-quinone biosynthesis
Organism: Staphylococcus aureus subsp aureus 21318
23 reactions and 13 genes.

1. Hydroxybenzoate octaprenyltransferase (HBZOPT), EC 2.5.1.39
   4-hydroxybenzoate + all-trans-Octaprenyl diphosphate -> 3-Octaprenyl-4-hydroxybenzoate + Diphosphate  (cytosol)

2. Octaprenyl-hydroxybenzoate decarboxylase (OPHBDC), EC 4.1.1.-
   3-Octaprenyl-4-hydroxybenzoate + H+ -> 2-Octaprenylphenol + CO2  (cytosol)

3. 2-Octaprenylphenol hydroxylase (anaerobic) (OPHHX3)
   2-Octaprenylphenol + 2 ATP + 3 H2O + NAD+ -> 2-Octaprenyl-6-hydroxyphenol + 2 ADP + 3 H+ + NADH + 2 phosphate  (cytosol)

4. 2-octaprenyl-6-hydroxyphenol methylase (OHPHM), EC 2.1.1.222, 2.1.1.64
   2-Octaprenyl-6-hydroxyphenol + S-Adenosyl-L-methionine -> 2-Octaprenyl-6-methoxyphenol + S-Adenosyl-L-homocysteine + H+  (cytosol)

5. 2-octaprenyl-6-methoxyphenol hydroxylase (anaerobic) (OMPHHX3), EC 1.14.13.-
   2-Octaprenyl-6-methoxyphenol + 2 ATP + 3 H2O + NAD+ -> 2-Octaprenyl-6-methoxy-1,4-benzoquinol + 2 ADP + 3 H+ + NADH + 2 phosphate  (cytosol)

6. 2-Octaprenyl-6-methoxy-benzoquinol methylase (OMBZLM), EC 2.1.1.201
   2-Octaprenyl-6-methoxy-1,4-benzoquinol + S-Adenosyl-L-methionine -> 2-Octaprenyl-3-methyl-6-methoxy- 1,4-benzoquinol + S-Adenosyl-L-homocysteine + H+  (cytosol)

7. 2-Octaprenyl-3-methyl-6-methoxy-1,4-benzoquinol hydroxylase (anaerobic) (OMMBLHX3), EC 1.14.13.-
   2-Octaprenyl-3-methyl-6-methoxy- 1,4-benzoquinol + 2 ATP + 3 H2O + NAD+ -> 2-Octaprenyl-3-methyl-5-hydroxy-6-methoxy-1,4-benzoquinol + 2 ADP + 3 H+ + NADH + 2 phosphate  (cytosol)

8. 3-Dimethylubiquinonol 3-methyltransferase (DMQMT), EC 2.1.1.64
   2-Octaprenyl-3-methyl-5-hydroxy-6-methoxy-1,4-benzoquinol + S-Adenosyl-L-methionine -> S-Adenosyl-L-homocysteine + H+ + Ubiquinol-8  (cytosol)

9. S-adenosylmethione,2-demthylmenaquinone methyltransferase (menaquinone 7) (AMMQT72)
   S-Adenosyl-L-homocysteine + Menaquinol 7 + NADP+ -> 2-Demethylmenaquinone 7 + S-Adenosyl-L-methionine + NADPH  (cytosol)

10. 1,4-dihydroxy-2-naphthoate polyprenyltransferase (DHNAOT7), EC 2.5.1.74
   2-Demethylmenaquinone 7 + CO2 + NADH + Diphosphate -> 1,4-Dihydroxy-2-naphthoate + all-trans-Heptaprenyl diphosphate + NAD+  (cytosol)

11. 1,4-dihydroxy-2-naphthoate octaprenyltransferase (DHNAOT)
   1,4-Dihydroxy-2-naphthoate + all-trans-Octaprenyl diphosphate -> 2-Demethylmenaquinone 8 + CO2 + H+ + Diphosphate  (cytosol)
   Genes: 904763.3.1611.peg

12. S-adenosylmethione:2-demthylmenaquinone methyltransferase (menaquinone 8) (AMMQT8r)
   2-Demethylmenaquinone 8 + S-Adenosyl-L-methionine <-> S-Adenosyl-L-homocysteine + H+ + Menaquinone 8  (cytosol)
   Genes: 904763.3.243.peg or 904763.3.2489.peg

13. 1,4-dihydroxy-2-naphthoate octaprenyltransferase (DHNAOT4), EC 2.5.1.74
   1,4-Dihydroxy-2-naphthoate + H+ + all-trans-Octaprenyl diphosphate -> 2-Demethylmenaquinol 8 + CO2 + Diphosphate  (cytosol)

14. S-adenosylmethione:2-demthylmenaquinole methyltransferase (menaquinone 8) (AMMQLT8), EC 2.1.1.163
   2-Demethylmenaquinol 8 + S-Adenosyl-L-methionine -> S-Adenosyl-L-homocysteine + H+ + Menaquinol 8  (cytosol)

15. isochorismate synthase (ICHORS), EC 5.4.99.6
   chorismate <-> Isochorismate  (cytosol)
   Genes: 904763.3.1612.peg

16. 2 succinyl 6 hydroxy 2 4 cyclohexadiene 1 carboxylate synthase (2S6HCC), EC 4.2.99.20, 2.2.1.9
   2-Oxoglutarate + H+ + Isochorismate <-> 2-Succinyl-6-hydroxy-2,4-cyclohexadiene-1-carboxylate + CO2 + Pyruvate  (cytosol)

17. O-succinylbenzoate-CoA synthase (SUCBZS), EC 4.2.1.-
   2-Succinyl-6-hydroxy-2,4-cyclohexadiene-1-carboxylate -> H2O + o-Succinylbenzoate  (cytosol)
   Genes: 904763.3.547.peg

18. o-succinylbenzoate-CoA ligase (SUCBZL), EC 6.2.1.26
   ATP + CoA + o-Succinylbenzoate -> AMP + Diphosphate + O-Succinylbenzoyl-CoA  (cytosol)
   Genes: 904763.3.548.peg

19. 1,4-dihydroxy-2-naphthoyl-CoA synthase (DHNAS)
   H+ + O-Succinylbenzoyl-CoA -> 1,4-Dihydroxy-2-naphthoyl-CoA + H2O  (cytosol)
   Genes: SA21318_1139

20. 1,4-dihydroxy-2-naphthoyl-CoA hydrolase (NCOAH)
   1,4-Dihydroxy-2-naphthoyl-CoA + H2O -> CoA + 1,4-Dihydroxy-2-naphthoate + H+  (cytosol)
   Genes: 904763.3.18.peg

21. naphthoate synthase (NPHS), EC 4.1.3.36
   O-Succinylbenzoyl-CoA -> CoA + 1,4-Dihydroxy-2-naphthoate  (cytosol)
   Genes: 904763.3.1616.peg

22. 2-succinyl-5-enolpyruvyl-6-hydroxy-3-cyclohexene-1-carboxylic-acid synthase (SEPHCHS), EC 2.2.1.9
   2-Oxoglutarate + H+ + Isochorismate -> 2-Succinyl-5-enolpyruvyl-6-hydroxy-3-cyclohexene-1-carboxylate + CO2  (cytosol)
   Genes: 904763.3.1613.peg or 904763.3.1614.peg

23. 2-succinyl-6-hydroxy-2,4-cyclohexadiene-1-carboxylate synthase (SHCHCS3), EC 4.2.99.20
   2-Succinyl-5-enolpyruvyl-6-hydroxy-3-cyclohexene-1-carboxylate -> 2-Succinyl-6-hydroxy-2,4-cyclohexadiene-1-carboxylate + Pyruvate  (cytosol)
   Genes: 904763.3.1143.peg or 904763.3.1615.peg